Cardiolipin Biosynthesis CL(12:0/i-12:0/i-19:0/i-21:0) (SMP0193092)

Organism: Homo sapiens
Category: Metabolite Pathway / Metabolic

Summary:
Cardiolipin (CL) is an important component of the inner mitochondrial membrane where it constitutes about 20% of the total lipid composition. It is essential for the optimal function of numerous enzymes that are involved in mitochondrial energy metabolism (Wikipedia). Cardiolipin biosynthesis occurs mainly in the mitochondria, but there also exists an alternative synthesis route for CDP-diacylglycerol that takes place in the endoplasmic reticulum. This second route may supplement this pathway. All membrane-localized enzymes are coloured dark green in the image. First, dihydroxyacetone phosphate (or glycerone phosphate) from glycolysis is used by the cytosolic enzyme glycerol-3-phosphate dehydrogenase [NAD(+)] to synthesize sn-glycerol 3-phosphate. Second, the mitochondrial outer membrane enzyme glycerol-3-phosphate acyltransferase esterifies an acyl-group to the sn-1 position of sn-glycerol 3-phosphate to form 1-acyl-sn-glycerol 3-phosphate (lysophosphatidic acid or LPA). Third, the enzyme 1-acyl-sn-glycerol-3-phosphate acyltransferase converts LPA into phosphatidic acid (PA or 1,2-diacyl-sn-glycerol 3-phosphate) by esterifying an acyl-group to the sn-2 position of the glycerol backbone. PA is then transferred to the inner mitochondrial membrane to continue cardiolipin synthesis. Fourth, magnesium-dependent phosphatidate cytidylyltransferase catalyzes the conversion of PA into CDP-diacylglycerol. Fifth, CDP-diacylglycerol--glycerol-3-phosphate 3-phosphatidyltransferase synthesizes phosphatidylglycerophosphate (PGP). Sixth, phosphatidylglycerophosphatase and protein-tyrosine phosphatase dephosphorylates PGP to form phosphatidylglycerol (PG). Last, cardiolipin synthase catalyzes the synthesis of cardiolipin by transferring a phosphatidyl group from a second CDP-diacylglycerol to PG. It requires a divalent metal cation cofactor.

Reactions among these elements:
1. Dihydroxyacetone phosphate + NADH => Glycerol 3-phosphate + NAD; catalysed by Glycerol-3-phosphate dehydrogenase [NAD(+)], cytoplasmic (GPD1)
2. Lauroyl-CoA + Glycerol 3-phosphate => Coenzyme A + LysoPA(12:0/0:0); catalysed by Glycerol-3-phosphate acyltransferase (GPAM), glycerol-3-phosphate acyltransferase

Proteins:
Glycerol-3-phosphate dehydrogenase [NAD(+)], cytoplasmic (GPD1, P21695); 1-Acyl-sn-glycerol-3-phosphate acyltransferase epsilon (AGPAT5, Q9NUQ2); Phosphatidate cytidylyltransferase 2 (CDS2, O95674); CDP-diacylglycerol--glycerol-3-phosphate 3-phosphatidyltransferase, mitochondrial (PGS1, Q32NB8); Phosphatidylglycerophosphatase and protein-tyrosine phosphatase 1 (PTPMT1, Q8WUK0); Cardiolipin synthase (CRLS1, Q9UJA2); Glycerol-3-phosphate acyltransferase

Genes in the diagram:
GPAM

Metabolites:
CDP-DG(i-19:0/i-21:0); Coenzyme A; Cytidine monophosphate; Cytidine triphosphate; Dihydroxyacetone phosphate; Glycerol 3-phosphate; Hydrogen Ion; Isododecanoyl-CoA; Lauroyl-CoA; LysoPA(12:0/0:0); NAD; NADH; PG(16:0/16:0); Phosphate; Pyrophosphate; Water

References:
PMID 16678169, PMID 21173190, PMID 22409430, PMID 18238778, PMID 24549054, PMID 7772607, PMID 14702039, PMID 17974005